Beta oxidation of even-chain fatty acids (mitochondrial) in Homo sapiens (part 2 of 2)
Subsystem of ecModel_batch (SysBioChalmers/EnzymeConstrained_humanModels), a genome-scale metabolic model of Homo sapiens. It holds 383 reactions and 11 genes.

212. (No4)
   2.3837e-06 prot_P40939 [extracellular] + pmet_HMR_3414 [mitochondria] => 10 acetyl-CoA [mitochondria] + 6 FADH2 [mitochondria] + 9 H+ [mitochondria] + 9 NADH [mitochondria]
   Genes: HADHA

213. (No5)
   1.4468e-05 prot_P11310 [extracellular] + pmet_HMR_3414 [mitochondria] => 10 acetyl-CoA [mitochondria] + 6 FADH2 [mitochondria] + 9 H+ [mitochondria] + 9 NADH [mitochondria]
   Genes: ACADM

214. (No6)
   4.9017e-08 prot_P30084 [extracellular] + pmet_HMR_3414 [mitochondria] => 10 acetyl-CoA [mitochondria] + 6 FADH2 [mitochondria] + 9 H+ [mitochondria] + 9 NADH [mitochondria]
   Genes: ECHS1

215. (No7)
   1.8769e-05 prot_P55084 [extracellular] + pmet_HMR_3414 [mitochondria] => 10 acetyl-CoA [mitochondria] + 6 FADH2 [mitochondria] + 9 H+ [mitochondria] + 9 NADH [mitochondria]
   Genes: HADHB

216. (No8)
   1.3759e-06 prot_Q16836 [extracellular] + pmet_HMR_3414 [mitochondria] => 10 acetyl-CoA [mitochondria] + 6 FADH2 [mitochondria] + 9 H+ [mitochondria] + 9 NADH [mitochondria]
   Genes: HADH

217. (No9)
   1.8769e-05 prot_P42765 [extracellular] + pmet_HMR_3414 [mitochondria] => 10 acetyl-CoA [mitochondria] + 6 FADH2 [mitochondria] + 9 H+ [mitochondria] + 9 NADH [mitochondria]
   Genes: ACAA2

218. (No10)
   2.8637e-08 prot_Q9H845 [extracellular] + pmet_HMR_3414 [mitochondria] => 10 acetyl-CoA [mitochondria] + 6 FADH2 [mitochondria] + 9 H+ [mitochondria] + 9 NADH [mitochondria]
   Genes: ACAD9

219. (arm)
   (11Z)-docosenoyl-CoA + 10 CoA + 9 FAD + 10 H2O + 10 NAD+ => pmet_HMR_3416  (mitochondria)
   Genes: ACAA1 or HSD17B10 or ACADVL or HADHA or ACADM or ECHS1 or HADHB or HADH or ACAA2 or ACAD9

220. (No1)
   1.8769e-05 prot_P09110 [extracellular] + pmet_HMR_3416 [mitochondria] => 11 acetyl-CoA [mitochondria] + 9 FADH2 [mitochondria] + 10 H+ [mitochondria] + 10 NADH [mitochondria]
   Genes: ACAA1

221. (No2)
   1.5288e-06 prot_Q99714 [extracellular] + pmet_HMR_3416 [mitochondria] => 11 acetyl-CoA [mitochondria] + 9 FADH2 [mitochondria] + 10 H+ [mitochondria] + 10 NADH [mitochondria]
   Genes: HSD17B10

222. (No3)
   6.825e-06 prot_P49748 [extracellular] + pmet_HMR_3416 [mitochondria] => 11 acetyl-CoA [mitochondria] + 9 FADH2 [mitochondria] + 10 H+ [mitochondria] + 10 NADH [mitochondria]
   Genes: ACADVL

223. (No4)
   2.3837e-06 prot_P40939 [extracellular] + pmet_HMR_3416 [mitochondria] => 11 acetyl-CoA [mitochondria] + 9 FADH2 [mitochondria] + 10 H+ [mitochondria] + 10 NADH [mitochondria]
   Genes: HADHA

224. (No5)
   1.4468e-05 prot_P11310 [extracellular] + pmet_HMR_3416 [mitochondria] => 11 acetyl-CoA [mitochondria] + 9 FADH2 [mitochondria] + 10 H+ [mitochondria] + 10 NADH [mitochondria]
   Genes: ACADM

225. (No6)
   4.9017e-08 prot_P30084 [extracellular] + pmet_HMR_3416 [mitochondria] => 11 acetyl-CoA [mitochondria] + 9 FADH2 [mitochondria] + 10 H+ [mitochondria] + 10 NADH [mitochondria]
   Genes: ECHS1

226. (No7)
   1.8769e-05 prot_P55084 [extracellular] + pmet_HMR_3416 [mitochondria] => 11 acetyl-CoA [mitochondria] + 9 FADH2 [mitochondria] + 10 H+ [mitochondria] + 10 NADH [mitochondria]
   Genes: HADHB

227. (No8)
   1.5288e-06 prot_Q16836 [extracellular] + pmet_HMR_3416 [mitochondria] => 11 acetyl-CoA [mitochondria] + 9 FADH2 [mitochondria] + 10 H+ [mitochondria] + 10 NADH [mitochondria]
   Genes: HADH

228. (No9)
   1.8769e-05 prot_P42765 [extracellular] + pmet_HMR_3416 [mitochondria] => 11 acetyl-CoA [mitochondria] + 9 FADH2 [mitochondria] + 10 H+ [mitochondria] + 10 NADH [mitochondria]
   Genes: ACAA2

229. (No10)
   2.8637e-08 prot_Q9H845 [extracellular] + pmet_HMR_3416 [mitochondria] => 11 acetyl-CoA [mitochondria] + 9 FADH2 [mitochondria] + 10 H+ [mitochondria] + 10 NADH [mitochondria]
   Genes: ACAD9

230. (arm)
   (7Z,10Z,13Z,16Z)-docosatetraenoyl-CoA + 10 CoA + 6 FAD + 10 H2O + 10 NAD+ => pmet_HMR_3421  (mitochondria)
   Genes: ACAA1 or HSD17B10 or ACADVL or HADHA or ACADM or ECHS1 or HADHB or HADH or ACAA2 or ACAD9

231. (No1)
   1.8769e-05 prot_P09110 [extracellular] + pmet_HMR_3421 [mitochondria] => 11 acetyl-CoA [mitochondria] + 6 FADH2 [mitochondria] + 10 H+ [mitochondria] + 10 NADH [mitochondria]
   Genes: ACAA1

232. (No2)
   1.5288e-06 prot_Q99714 [extracellular] + pmet_HMR_3421 [mitochondria] => 11 acetyl-CoA [mitochondria] + 6 FADH2 [mitochondria] + 10 H+ [mitochondria] + 10 NADH [mitochondria]
   Genes: HSD17B10

233. (No3)
   6.825e-06 prot_P49748 [extracellular] + pmet_HMR_3421 [mitochondria] => 11 acetyl-CoA [mitochondria] + 6 FADH2 [mitochondria] + 10 H+ [mitochondria] + 10 NADH [mitochondria]
   Genes: ACADVL

234. (No4)
   2.3837e-06 prot_P40939 [extracellular] + pmet_HMR_3421 [mitochondria] => 11 acetyl-CoA [mitochondria] + 6 FADH2 [mitochondria] + 10 H+ [mitochondria] + 10 NADH [mitochondria]
   Genes: HADHA

235. (No5)
   1.4468e-05 prot_P11310 [extracellular] + pmet_HMR_3421 [mitochondria] => 11 acetyl-CoA [mitochondria] + 6 FADH2 [mitochondria] + 10 H+ [mitochondria] + 10 NADH [mitochondria]
   Genes: ACADM

236. (No6)
   4.9017e-08 prot_P30084 [extracellular] + pmet_HMR_3421 [mitochondria] => 11 acetyl-CoA [mitochondria] + 6 FADH2 [mitochondria] + 10 H+ [mitochondria] + 10 NADH [mitochondria]
   Genes: ECHS1

237. (No7)
   1.8769e-05 prot_P55084 [extracellular] + pmet_HMR_3421 [mitochondria] => 11 acetyl-CoA [mitochondria] + 6 FADH2 [mitochondria] + 10 H+ [mitochondria] + 10 NADH [mitochondria]
   Genes: HADHB

238. (No8)
   1.5288e-06 prot_Q16836 [extracellular] + pmet_HMR_3421 [mitochondria] => 11 acetyl-CoA [mitochondria] + 6 FADH2 [mitochondria] + 10 H+ [mitochondria] + 10 NADH [mitochondria]
   Genes: HADH

239. (No9)
   1.8769e-05 prot_P42765 [extracellular] + pmet_HMR_3421 [mitochondria] => 11 acetyl-CoA [mitochondria] + 6 FADH2 [mitochondria] + 10 H+ [mitochondria] + 10 NADH [mitochondria]
   Genes: ACAA2

240. (No10)
   2.8637e-08 prot_Q9H845 [extracellular] + pmet_HMR_3421 [mitochondria] => 11 acetyl-CoA [mitochondria] + 6 FADH2 [mitochondria] + 10 H+ [mitochondria] + 10 NADH [mitochondria]
   Genes: ACAD9

241. (arm)
   (4Z,7Z,10Z,13Z,16Z)-docosapentaenoyl-CoA + 10 CoA + 5 FAD + 10 H2O + 10 NAD+ => pmet_HMR_3422  (mitochondria)
   Genes: ACAA1 or HSD17B10 or ACADVL or HADHA or ACADM or ECHS1 or HADHB or HADH or ACAA2 or ACAD9

242. (No1)
   1.8769e-05 prot_P09110 [extracellular] + pmet_HMR_3422 [mitochondria] => 11 acetyl-CoA [mitochondria] + 5 FADH2 [mitochondria] + 10 H+ [mitochondria] + 10 NADH [mitochondria]
   Genes: ACAA1

243. (No2)
   1.5288e-06 prot_Q99714 [extracellular] + pmet_HMR_3422 [mitochondria] => 11 acetyl-CoA [mitochondria] + 5 FADH2 [mitochondria] + 10 H+ [mitochondria] + 10 NADH [mitochondria]
   Genes: HSD17B10

244. (No3)
   6.825e-06 prot_P49748 [extracellular] + pmet_HMR_3422 [mitochondria] => 11 acetyl-CoA [mitochondria] + 5 FADH2 [mitochondria] + 10 H+ [mitochondria] + 10 NADH [mitochondria]
   Genes: ACADVL

245. (No4)
   2.3837e-06 prot_P40939 [extracellular] + pmet_HMR_3422 [mitochondria] => 11 acetyl-CoA [mitochondria] + 5 FADH2 [mitochondria] + 10 H+ [mitochondria] + 10 NADH [mitochondria]
   Genes: HADHA

246. (No5)
   1.4468e-05 prot_P11310 [extracellular] + pmet_HMR_3422 [mitochondria] => 11 acetyl-CoA [mitochondria] + 5 FADH2 [mitochondria] + 10 H+ [mitochondria] + 10 NADH [mitochondria]
   Genes: ACADM

247. (No6)
   4.9017e-08 prot_P30084 [extracellular] + pmet_HMR_3422 [mitochondria] => 11 acetyl-CoA [mitochondria] + 5 FADH2 [mitochondria] + 10 H+ [mitochondria] + 10 NADH [mitochondria]
   Genes: ECHS1

248. (No7)
   1.8769e-05 prot_P55084 [extracellular] + pmet_HMR_3422 [mitochondria] => 11 acetyl-CoA [mitochondria] + 5 FADH2 [mitochondria] + 10 H+ [mitochondria] + 10 NADH [mitochondria]
   Genes: HADHB

249. (No8)
   1.5288e-06 prot_Q16836 [extracellular] + pmet_HMR_3422 [mitochondria] => 11 acetyl-CoA [mitochondria] + 5 FADH2 [mitochondria] + 10 H+ [mitochondria] + 10 NADH [mitochondria]
   Genes: HADH

250. (No9)
   1.8769e-05 prot_P42765 [extracellular] + pmet_HMR_3422 [mitochondria] => 11 acetyl-CoA [mitochondria] + 5 FADH2 [mitochondria] + 10 H+ [mitochondria] + 10 NADH [mitochondria]
   Genes: ACAA2

251. (No10)
   2.8637e-08 prot_Q9H845 [extracellular] + pmet_HMR_3422 [mitochondria] => 11 acetyl-CoA [mitochondria] + 5 FADH2 [mitochondria] + 10 H+ [mitochondria] + 10 NADH [mitochondria]
   Genes: ACAD9

252. (arm)
   (11Z,14Z)-eicosadienoyl-CoA + 9 CoA + 7 FAD + 9 H2O + 9 NAD+ => pmet_HMR_3423  (mitochondria)
   Genes: ACAA1 or HSD17B10 or ACADVL or HADHA or ACADM or ECHS1 or HADHB or HADH or ACAA2 or ACAD9

253. (No1)
   1.8769e-05 prot_P09110 [extracellular] + pmet_HMR_3423 [mitochondria] => 10 acetyl-CoA [mitochondria] + 7 FADH2 [mitochondria] + 9 H+ [mitochondria] + 9 NADH [mitochondria]
   Genes: ACAA1

254. (No2)
   1.3759e-06 prot_Q99714 [extracellular] + pmet_HMR_3423 [mitochondria] => 10 acetyl-CoA [mitochondria] + 7 FADH2 [mitochondria] + 9 H+ [mitochondria] + 9 NADH [mitochondria]
   Genes: HSD17B10

255. (No3)
   6.825e-06 prot_P49748 [extracellular] + pmet_HMR_3423 [mitochondria] => 10 acetyl-CoA [mitochondria] + 7 FADH2 [mitochondria] + 9 H+ [mitochondria] + 9 NADH [mitochondria]
   Genes: ACADVL

256. (No4)
   2.3837e-06 prot_P40939 [extracellular] + pmet_HMR_3423 [mitochondria] => 10 acetyl-CoA [mitochondria] + 7 FADH2 [mitochondria] + 9 H+ [mitochondria] + 9 NADH [mitochondria]
   Genes: HADHA

257. (No5)
   1.4468e-05 prot_P11310 [extracellular] + pmet_HMR_3423 [mitochondria] => 10 acetyl-CoA [mitochondria] + 7 FADH2 [mitochondria] + 9 H+ [mitochondria] + 9 NADH [mitochondria]
   Genes: ACADM

258. (No6)
   4.9017e-08 prot_P30084 [extracellular] + pmet_HMR_3423 [mitochondria] => 10 acetyl-CoA [mitochondria] + 7 FADH2 [mitochondria] + 9 H+ [mitochondria] + 9 NADH [mitochondria]
   Genes: ECHS1

259. (No7)
   1.8769e-05 prot_P55084 [extracellular] + pmet_HMR_3423 [mitochondria] => 10 acetyl-CoA [mitochondria] + 7 FADH2 [mitochondria] + 9 H+ [mitochondria] + 9 NADH [mitochondria]
   Genes: HADHB

260. (No8)
   1.3759e-06 prot_Q16836 [extracellular] + pmet_HMR_3423 [mitochondria] => 10 acetyl-CoA [mitochondria] + 7 FADH2 [mitochondria] + 9 H+ [mitochondria] + 9 NADH [mitochondria]
   Genes: HADH

261. (No9)
   1.8769e-05 prot_P42765 [extracellular] + pmet_HMR_3423 [mitochondria] => 10 acetyl-CoA [mitochondria] + 7 FADH2 [mitochondria] + 9 H+ [mitochondria] + 9 NADH [mitochondria]
   Genes: ACAA2

262. (No10)
   2.8637e-08 prot_Q9H845 [extracellular] + pmet_HMR_3423 [mitochondria] => 10 acetyl-CoA [mitochondria] + 7 FADH2 [mitochondria] + 9 H+ [mitochondria] + 9 NADH [mitochondria]
   Genes: ACAD9

263. (arm)
   (13Z,16Z)-docosadienoyl-CoA + 10 CoA + 8 FAD + 10 H2O + 10 NAD+ => pmet_HMR_3424  (mitochondria)
   Genes: ACAA1 or HSD17B10 or ACADVL or HADHA or ACADM or ECHS1 or HADHB or HADH or ACAA2 or ACAD9

264. (No1)
   1.8769e-05 prot_P09110 [extracellular] + pmet_HMR_3424 [mitochondria] => 11 acetyl-CoA [mitochondria] + 8 FADH2 [mitochondria] + 10 H+ [mitochondria] + 10 NADH [mitochondria]
   Genes: ACAA1

265. (No2)
   1.5288e-06 prot_Q99714 [extracellular] + pmet_HMR_3424 [mitochondria] => 11 acetyl-CoA [mitochondria] + 8 FADH2 [mitochondria] + 10 H+ [mitochondria] + 10 NADH [mitochondria]
   Genes: HSD17B10

266. (No3)
   6.825e-06 prot_P49748 [extracellular] + pmet_HMR_3424 [mitochondria] => 11 acetyl-CoA [mitochondria] + 8 FADH2 [mitochondria] + 10 H+ [mitochondria] + 10 NADH [mitochondria]
   Genes: ACADVL

267. (No4)
   2.3837e-06 prot_P40939 [extracellular] + pmet_HMR_3424 [mitochondria] => 11 acetyl-CoA [mitochondria] + 8 FADH2 [mitochondria] + 10 H+ [mitochondria] + 10 NADH [mitochondria]
   Genes: HADHA

268. (No5)
   1.4468e-05 prot_P11310 [extracellular] + pmet_HMR_3424 [mitochondria] => 11 acetyl-CoA [mitochondria] + 8 FADH2 [mitochondria] + 10 H+ [mitochondria] + 10 NADH [mitochondria]
   Genes: ACADM

269. (No6)
   4.9017e-08 prot_P30084 [extracellular] + pmet_HMR_3424 [mitochondria] => 11 acetyl-CoA [mitochondria] + 8 FADH2 [mitochondria] + 10 H+ [mitochondria] + 10 NADH [mitochondria]
   Genes: ECHS1

270. (No7)
   1.8769e-05 prot_P55084 [extracellular] + pmet_HMR_3424 [mitochondria] => 11 acetyl-CoA [mitochondria] + 8 FADH2 [mitochondria] + 10 H+ [mitochondria] + 10 NADH [mitochondria]
   Genes: HADHB

271. (No8)
   1.5288e-06 prot_Q16836 [extracellular] + pmet_HMR_3424 [mitochondria] => 11 acetyl-CoA [mitochondria] + 8 FADH2 [mitochondria] + 10 H+ [mitochondria] + 10 NADH [mitochondria]
   Genes: HADH

272. (No9)
   1.8769e-05 prot_P42765 [extracellular] + pmet_HMR_3424 [mitochondria] => 11 acetyl-CoA [mitochondria] + 8 FADH2 [mitochondria] + 10 H+ [mitochondria] + 10 NADH [mitochondria]
   Genes: ACAA2

273. (No10)
   2.8637e-08 prot_Q9H845 [extracellular] + pmet_HMR_3424 [mitochondria] => 11 acetyl-CoA [mitochondria] + 8 FADH2 [mitochondria] + 10 H+ [mitochondria] + 10 NADH [mitochondria]
   Genes: ACAD9

274. (arm)
   10,13,16-docosatrienoyl-CoA + 10 CoA + 7 FAD + 10 H2O + 10 NAD+ => pmet_HMR_3425  (mitochondria)
   Genes: ACAA1 or HSD17B10 or ACADVL or HADHA or ACADM or ECHS1 or HADHB or HADH or ACAA2 or ACAD9

275. (No1)
   1.8769e-05 prot_P09110 [extracellular] + pmet_HMR_3425 [mitochondria] => 11 acetyl-CoA [mitochondria] + 7 FADH2 [mitochondria] + 10 H+ [mitochondria] + 10 NADH [mitochondria]
   Genes: ACAA1

276. (No2)
   1.5288e-06 prot_Q99714 [extracellular] + pmet_HMR_3425 [mitochondria] => 11 acetyl-CoA [mitochondria] + 7 FADH2 [mitochondria] + 10 H+ [mitochondria] + 10 NADH [mitochondria]
   Genes: HSD17B10

277. (No3)
   6.825e-06 prot_P49748 [extracellular] + pmet_HMR_3425 [mitochondria] => 11 acetyl-CoA [mitochondria] + 7 FADH2 [mitochondria] + 10 H+ [mitochondria] + 10 NADH [mitochondria]
   Genes: ACADVL

278. (No4)
   2.3837e-06 prot_P40939 [extracellular] + pmet_HMR_3425 [mitochondria] => 11 acetyl-CoA [mitochondria] + 7 FADH2 [mitochondria] + 10 H+ [mitochondria] + 10 NADH [mitochondria]
   Genes: HADHA

279. (No5)
   1.4468e-05 prot_P11310 [extracellular] + pmet_HMR_3425 [mitochondria] => 11 acetyl-CoA [mitochondria] + 7 FADH2 [mitochondria] + 10 H+ [mitochondria] + 10 NADH [mitochondria]
   Genes: ACADM

280. (No6)
   4.9017e-08 prot_P30084 [extracellular] + pmet_HMR_3425 [mitochondria] => 11 acetyl-CoA [mitochondria] + 7 FADH2 [mitochondria] + 10 H+ [mitochondria] + 10 NADH [mitochondria]
   Genes: ECHS1

281. (No7)
   1.8769e-05 prot_P55084 [extracellular] + pmet_HMR_3425 [mitochondria] => 11 acetyl-CoA [mitochondria] + 7 FADH2 [mitochondria] + 10 H+ [mitochondria] + 10 NADH [mitochondria]
   Genes: HADHB

282. (No8)
   1.5288e-06 prot_Q16836 [extracellular] + pmet_HMR_3425 [mitochondria] => 11 acetyl-CoA [mitochondria] + 7 FADH2 [mitochondria] + 10 H+ [mitochondria] + 10 NADH [mitochondria]
   Genes: HADH

283. (No9)
   1.8769e-05 prot_P42765 [extracellular] + pmet_HMR_3425 [mitochondria] => 11 acetyl-CoA [mitochondria] + 7 FADH2 [mitochondria] + 10 H+ [mitochondria] + 10 NADH [mitochondria]
   Genes: ACAA2

284. (No10)
   2.8637e-08 prot_Q9H845 [extracellular] + pmet_HMR_3425 [mitochondria] => 11 acetyl-CoA [mitochondria] + 7 FADH2 [mitochondria] + 10 H+ [mitochondria] + 10 NADH [mitochondria]
   Genes: ACAD9

285. (arm)
   8 CoA + 5 FAD + 8 H2O + linolenoyl-CoA + 8 NAD+ => pmet_HMR_3426  (mitochondria)
   Genes: ACAA1 or HSD17B10 or ACADVL or HADHA or ACADM or ECHS1 or HADHB or HADH or ACAA2 or ACAD9

286. (No1)
   1.8769e-05 prot_P09110 [extracellular] + pmet_HMR_3426 [mitochondria] => 9 acetyl-CoA [mitochondria] + 5 FADH2 [mitochondria] + 8 H+ [mitochondria] + 8 NADH [mitochondria]
   Genes: ACAA1

287. (No2)
   1.223e-06 prot_Q99714 [extracellular] + pmet_HMR_3426 [mitochondria] => 9 acetyl-CoA [mitochondria] + 5 FADH2 [mitochondria] + 8 H+ [mitochondria] + 8 NADH [mitochondria]
   Genes: HSD17B10

288. (No3)
   6.825e-06 prot_P49748 [extracellular] + pmet_HMR_3426 [mitochondria] => 9 acetyl-CoA [mitochondria] + 5 FADH2 [mitochondria] + 8 H+ [mitochondria] + 8 NADH [mitochondria]
   Genes: ACADVL

289. (No4)
   2.3837e-06 prot_P40939 [extracellular] + pmet_HMR_3426 [mitochondria] => 9 acetyl-CoA [mitochondria] + 5 FADH2 [mitochondria] + 8 H+ [mitochondria] + 8 NADH [mitochondria]
   Genes: HADHA

290. (No5)
   1.4468e-05 prot_P11310 [extracellular] + pmet_HMR_3426 [mitochondria] => 9 acetyl-CoA [mitochondria] + 5 FADH2 [mitochondria] + 8 H+ [mitochondria] + 8 NADH [mitochondria]
   Genes: ACADM

291. (No6)
   4.9017e-08 prot_P30084 [extracellular] + pmet_HMR_3426 [mitochondria] => 9 acetyl-CoA [mitochondria] + 5 FADH2 [mitochondria] + 8 H+ [mitochondria] + 8 NADH [mitochondria]
   Genes: ECHS1

292. (No7)
   1.8769e-05 prot_P55084 [extracellular] + pmet_HMR_3426 [mitochondria] => 9 acetyl-CoA [mitochondria] + 5 FADH2 [mitochondria] + 8 H+ [mitochondria] + 8 NADH [mitochondria]
   Genes: HADHB

293. (No8)
   1.223e-06 prot_Q16836 [extracellular] + pmet_HMR_3426 [mitochondria] => 9 acetyl-CoA [mitochondria] + 5 FADH2 [mitochondria] + 8 H+ [mitochondria] + 8 NADH [mitochondria]
   Genes: HADH

294. (No9)
   1.8769e-05 prot_P42765 [extracellular] + pmet_HMR_3426 [mitochondria] => 9 acetyl-CoA [mitochondria] + 5 FADH2 [mitochondria] + 8 H+ [mitochondria] + 8 NADH [mitochondria]
   Genes: ACAA2

295. (No10)
   2.8637e-08 prot_Q9H845 [extracellular] + pmet_HMR_3426 [mitochondria] => 9 acetyl-CoA [mitochondria] + 5 FADH2 [mitochondria] + 8 H+ [mitochondria] + 8 NADH [mitochondria]
   Genes: ACAD9

296. (arm)
   (6Z,9Z,12Z,15Z)-octadecatetraenoyl-CoA + 8 CoA + 4 FAD + 8 H2O + 8 NAD+ => pmet_HMR_9719  (mitochondria)
   Genes: ACAA1 or HSD17B10 or ACADVL or HADHA or ACADM or ECHS1 or HADHB or HADH or ACAA2 or ACAD9

297. (No1)
   1.8769e-05 prot_P09110 [extracellular] + pmet_HMR_9719 [mitochondria] => 9 acetyl-CoA [mitochondria] + 4 FADH2 [mitochondria] + 8 H+ [mitochondria] + 8 NADH [mitochondria]
   Genes: ACAA1

298. (No2)
   1.223e-06 prot_Q99714 [extracellular] + pmet_HMR_9719 [mitochondria] => 9 acetyl-CoA [mitochondria] + 4 FADH2 [mitochondria] + 8 H+ [mitochondria] + 8 NADH [mitochondria]
   Genes: HSD17B10

299. (No3)
   6.825e-06 prot_P49748 [extracellular] + pmet_HMR_9719 [mitochondria] => 9 acetyl-CoA [mitochondria] + 4 FADH2 [mitochondria] + 8 H+ [mitochondria] + 8 NADH [mitochondria]
   Genes: ACADVL

300. (No4)
   2.3837e-06 prot_P40939 [extracellular] + pmet_HMR_9719 [mitochondria] => 9 acetyl-CoA [mitochondria] + 4 FADH2 [mitochondria] + 8 H+ [mitochondria] + 8 NADH [mitochondria]
   Genes: HADHA

301. (No5)
   1.4468e-05 prot_P11310 [extracellular] + pmet_HMR_9719 [mitochondria] => 9 acetyl-CoA [mitochondria] + 4 FADH2 [mitochondria] + 8 H+ [mitochondria] + 8 NADH [mitochondria]
   Genes: ACADM

302. (No6)
   4.9017e-08 prot_P30084 [extracellular] + pmet_HMR_9719 [mitochondria] => 9 acetyl-CoA [mitochondria] + 4 FADH2 [mitochondria] + 8 H+ [mitochondria] + 8 NADH [mitochondria]
   Genes: ECHS1

303. (No7)
   1.8769e-05 prot_P55084 [extracellular] + pmet_HMR_9719 [mitochondria] => 9 acetyl-CoA [mitochondria] + 4 FADH2 [mitochondria] + 8 H+ [mitochondria] + 8 NADH [mitochondria]
   Genes: HADHB

304. (No8)
   1.223e-06 prot_Q16836 [extracellular] + pmet_HMR_9719 [mitochondria] => 9 acetyl-CoA [mitochondria] + 4 FADH2 [mitochondria] + 8 H+ [mitochondria] + 8 NADH [mitochondria]
   Genes: HADH

305. (No9)
   1.8769e-05 prot_P42765 [extracellular] + pmet_HMR_9719 [mitochondria] => 9 acetyl-CoA [mitochondria] + 4 FADH2 [mitochondria] + 8 H+ [mitochondria] + 8 NADH [mitochondria]
   Genes: ACAA2

306. (No10)
   2.8637e-08 prot_Q9H845 [extracellular] + pmet_HMR_9719 [mitochondria] => 9 acetyl-CoA [mitochondria] + 4 FADH2 [mitochondria] + 8 H+ [mitochondria] + 8 NADH [mitochondria]
   Genes: ACAD9

307. (arm)
   (8Z,11Z,14Z,17Z)-eicosatetraenoyl-CoA + 9 CoA + 5 FAD + 9 H2O + 9 NAD+ => pmet_HMR_3427  (mitochondria)
   Genes: ACAA1 or HSD17B10 or ACADVL or HADHA or ACADM or ECHS1 or HADHB or HADH or ACAA2 or ACAD9

308. (No1)
   1.8769e-05 prot_P09110 [extracellular] + pmet_HMR_3427 [mitochondria] => 10 acetyl-CoA [mitochondria] + 5 FADH2 [mitochondria] + 9 H+ [mitochondria] + 9 NADH [mitochondria]
   Genes: ACAA1

309. (No2)
   1.3759e-06 prot_Q99714 [extracellular] + pmet_HMR_3427 [mitochondria] => 10 acetyl-CoA [mitochondria] + 5 FADH2 [mitochondria] + 9 H+ [mitochondria] + 9 NADH [mitochondria]
   Genes: HSD17B10

310. (No3)
   6.825e-06 prot_P49748 [extracellular] + pmet_HMR_3427 [mitochondria] => 10 acetyl-CoA [mitochondria] + 5 FADH2 [mitochondria] + 9 H+ [mitochondria] + 9 NADH [mitochondria]
   Genes: ACADVL

311. (No4)
   2.3837e-06 prot_P40939 [extracellular] + pmet_HMR_3427 [mitochondria] => 10 acetyl-CoA [mitochondria] + 5 FADH2 [mitochondria] + 9 H+ [mitochondria] + 9 NADH [mitochondria]
   Genes: HADHA

312. (No5)
   1.4468e-05 prot_P11310 [extracellular] + pmet_HMR_3427 [mitochondria] => 10 acetyl-CoA [mitochondria] + 5 FADH2 [mitochondria] + 9 H+ [mitochondria] + 9 NADH [mitochondria]
   Genes: ACADM

313. (No6)
   4.9017e-08 prot_P30084 [extracellular] + pmet_HMR_3427 [mitochondria] => 10 acetyl-CoA [mitochondria] + 5 FADH2 [mitochondria] + 9 H+ [mitochondria] + 9 NADH [mitochondria]
   Genes: ECHS1

314. (No7)
   1.8769e-05 prot_P55084 [extracellular] + pmet_HMR_3427 [mitochondria] => 10 acetyl-CoA [mitochondria] + 5 FADH2 [mitochondria] + 9 H+ [mitochondria] + 9 NADH [mitochondria]
   Genes: HADHB

315. (No8)
   1.3759e-06 prot_Q16836 [extracellular] + pmet_HMR_3427 [mitochondria] => 10 acetyl-CoA [mitochondria] + 5 FADH2 [mitochondria] + 9 H+ [mitochondria] + 9 NADH [mitochondria]
   Genes: HADH

316. (No9)
   1.8769e-05 prot_P42765 [extracellular] + pmet_HMR_3427 [mitochondria] => 10 acetyl-CoA [mitochondria] + 5 FADH2 [mitochondria] + 9 H+ [mitochondria] + 9 NADH [mitochondria]
   Genes: ACAA2

317. (No10)
   2.8637e-08 prot_Q9H845 [extracellular] + pmet_HMR_3427 [mitochondria] => 10 acetyl-CoA [mitochondria] + 5 FADH2 [mitochondria] + 9 H+ [mitochondria] + 9 NADH [mitochondria]
   Genes: ACAD9

318. (arm)
   (5Z,8Z,11Z,14Z,17Z)-eicosapentaenoyl-CoA + 9 CoA + 4 FAD + 9 H2O + 9 NAD+ => pmet_HMR_3428  (mitochondria)
   Genes: ACAA1 or HSD17B10 or ACADVL or HADHA or ACADM or ECHS1 or HADHB or HADH or ACAA2 or ACAD9

319. (No1)
   1.8769e-05 prot_P09110 [extracellular] + pmet_HMR_3428 [mitochondria] => 10 acetyl-CoA [mitochondria] + 4 FADH2 [mitochondria] + 9 H+ [mitochondria] + 9 NADH [mitochondria]
   Genes: ACAA1

320. (No2)
   1.3759e-06 prot_Q99714 [extracellular] + pmet_HMR_3428 [mitochondria] => 10 acetyl-CoA [mitochondria] + 4 FADH2 [mitochondria] + 9 H+ [mitochondria] + 9 NADH [mitochondria]
   Genes: HSD17B10

321. (No3)
   6.825e-06 prot_P49748 [extracellular] + pmet_HMR_3428 [mitochondria] => 10 acetyl-CoA [mitochondria] + 4 FADH2 [mitochondria] + 9 H+ [mitochondria] + 9 NADH [mitochondria]
   Genes: ACADVL

322. (No4)
   2.3837e-06 prot_P40939 [extracellular] + pmet_HMR_3428 [mitochondria] => 10 acetyl-CoA [mitochondria] + 4 FADH2 [mitochondria] + 9 H+ [mitochondria] + 9 NADH [mitochondria]
   Genes: HADHA

323. (No5)
   1.4468e-05 prot_P11310 [extracellular] + pmet_HMR_3428 [mitochondria] => 10 acetyl-CoA [mitochondria] + 4 FADH2 [mitochondria] + 9 H+ [mitochondria] + 9 NADH [mitochondria]
   Genes: ACADM

324. (No6)
   4.9017e-08 prot_P30084 [extracellular] + pmet_HMR_3428 [mitochondria] => 10 acetyl-CoA [mitochondria] + 4 FADH2 [mitochondria] + 9 H+ [mitochondria] + 9 NADH [mitochondria]
   Genes: ECHS1

325. (No7)
   1.8769e-05 prot_P55084 [extracellular] + pmet_HMR_3428 [mitochondria] => 10 acetyl-CoA [mitochondria] + 4 FADH2 [mitochondria] + 9 H+ [mitochondria] + 9 NADH [mitochondria]
   Genes: HADHB

326. (No8)
   1.3759e-06 prot_Q16836 [extracellular] + pmet_HMR_3428 [mitochondria] => 10 acetyl-CoA [mitochondria] + 4 FADH2 [mitochondria] + 9 H+ [mitochondria] + 9 NADH [mitochondria]
   Genes: HADH

327. (No9)
   1.8769e-05 prot_P42765 [extracellular] + pmet_HMR_3428 [mitochondria] => 10 acetyl-CoA [mitochondria] + 4 FADH2 [mitochondria] + 9 H+ [mitochondria] + 9 NADH [mitochondria]
   Genes: ACAA2

328. (No10)
   2.8637e-08 prot_Q9H845 [extracellular] + pmet_HMR_3428 [mitochondria] => 10 acetyl-CoA [mitochondria] + 4 FADH2 [mitochondria] + 9 H+ [mitochondria] + 9 NADH [mitochondria]
   Genes: ACAD9

329. (arm)
   (7Z,10Z,13Z,16Z,19Z)-docosapentaenoyl-CoA + 10 CoA + 5 FAD + 10 H2O + 10 NAD+ => pmet_HMR_3429  (mitochondria)
   Genes: ACAA1 or HSD17B10 or ACADVL or HADHA or ACADM or ECHS1 or HADHB or HADH or ACAA2 or ACAD9

330. (No1)
   1.8769e-05 prot_P09110 [extracellular] + pmet_HMR_3429 [mitochondria] => 11 acetyl-CoA [mitochondria] + 5 FADH2 [mitochondria] + 10 H+ [mitochondria] + 10 NADH [mitochondria]
   Genes: ACAA1

331. (No2)
   1.5288e-06 prot_Q99714 [extracellular] + pmet_HMR_3429 [mitochondria] => 11 acetyl-CoA [mitochondria] + 5 FADH2 [mitochondria] + 10 H+ [mitochondria] + 10 NADH [mitochondria]
   Genes: HSD17B10

332. (No3)
   6.825e-06 prot_P49748 [extracellular] + pmet_HMR_3429 [mitochondria] => 11 acetyl-CoA [mitochondria] + 5 FADH2 [mitochondria] + 10 H+ [mitochondria] + 10 NADH [mitochondria]
   Genes: ACADVL

333. (No4)
   2.3837e-06 prot_P40939 [extracellular] + pmet_HMR_3429 [mitochondria] => 11 acetyl-CoA [mitochondria] + 5 FADH2 [mitochondria] + 10 H+ [mitochondria] + 10 NADH [mitochondria]
   Genes: HADHA

334. (No5)
   1.4468e-05 prot_P11310 [extracellular] + pmet_HMR_3429 [mitochondria] => 11 acetyl-CoA [mitochondria] + 5 FADH2 [mitochondria] + 10 H+ [mitochondria] + 10 NADH [mitochondria]
   Genes: ACADM

335. (No6)
   4.9017e-08 prot_P30084 [extracellular] + pmet_HMR_3429 [mitochondria] => 11 acetyl-CoA [mitochondria] + 5 FADH2 [mitochondria] + 10 H+ [mitochondria] + 10 NADH [mitochondria]
   Genes: ECHS1

336. (No7)
   1.8769e-05 prot_P55084 [extracellular] + pmet_HMR_3429 [mitochondria] => 11 acetyl-CoA [mitochondria] + 5 FADH2 [mitochondria] + 10 H+ [mitochondria] + 10 NADH [mitochondria]
   Genes: HADHB

337. (No8)
   1.5288e-06 prot_Q16836 [extracellular] + pmet_HMR_3429 [mitochondria] => 11 acetyl-CoA [mitochondria] + 5 FADH2 [mitochondria] + 10 H+ [mitochondria] + 10 NADH [mitochondria]
   Genes: HADH

338. (No9)
   1.8769e-05 prot_P42765 [extracellular] + pmet_HMR_3429 [mitochondria] => 11 acetyl-CoA [mitochondria] + 5 FADH2 [mitochondria] + 10 H+ [mitochondria] + 10 NADH [mitochondria]
   Genes: ACAA2

339. (No10)
   2.8637e-08 prot_Q9H845 [extracellular] + pmet_HMR_3429 [mitochondria] => 11 acetyl-CoA [mitochondria] + 5 FADH2 [mitochondria] + 10 H+ [mitochondria] + 10 NADH [mitochondria]
   Genes: ACAD9

340. (arm)
   (4Z,7Z,10Z,13Z,16Z,19Z)-docosahexaenoyl-CoA + 10 CoA + 4 FAD + 10 H2O + 10 NAD+ => pmet_HMR_3430  (mitochondria)
   Genes: ACAA1 or HSD17B10 or ACADVL or HADHA or ACADM or ECHS1 or HADHB or HADH or ACAA2 or ACAD9

341. (No1)
   1.8769e-05 prot_P09110 [extracellular] + pmet_HMR_3430 [mitochondria] => 11 acetyl-CoA [mitochondria] + 4 FADH2 [mitochondria] + 10 H+ [mitochondria] + 10 NADH [mitochondria]
   Genes: ACAA1

342. (No2)
   1.5288e-06 prot_Q99714 [extracellular] + pmet_HMR_3430 [mitochondria] => 11 acetyl-CoA [mitochondria] + 4 FADH2 [mitochondria] + 10 H+ [mitochondria] + 10 NADH [mitochondria]
   Genes: HSD17B10

343. (No3)
   6.825e-06 prot_P49748 [extracellular] + pmet_HMR_3430 [mitochondria] => 11 acetyl-CoA [mitochondria] + 4 FADH2 [mitochondria] + 10 H+ [mitochondria] + 10 NADH [mitochondria]
   Genes: ACADVL

344. (No4)
   2.3837e-06 prot_P40939 [extracellular] + pmet_HMR_3430 [mitochondria] => 11 acetyl-CoA [mitochondria] + 4 FADH2 [mitochondria] + 10 H+ [mitochondria] + 10 NADH [mitochondria]
   Genes: HADHA

345. (No5)
   1.4468e-05 prot_P11310 [extracellular] + pmet_HMR_3430 [mitochondria] => 11 acetyl-CoA [mitochondria] + 4 FADH2 [mitochondria] + 10 H+ [mitochondria] + 10 NADH [mitochondria]
   Genes: ACADM

346. (No6)
   4.9017e-08 prot_P30084 [extracellular] + pmet_HMR_3430 [mitochondria] => 11 acetyl-CoA [mitochondria] + 4 FADH2 [mitochondria] + 10 H+ [mitochondria] + 10 NADH [mitochondria]
   Genes: ECHS1

347. (No7)
   1.8769e-05 prot_P55084 [extracellular] + pmet_HMR_3430 [mitochondria] => 11 acetyl-CoA [mitochondria] + 4 FADH2 [mitochondria] + 10 H+ [mitochondria] + 10 NADH [mitochondria]
   Genes: HADHB

348. (No8)
   1.5288e-06 prot_Q16836 [extracellular] + pmet_HMR_3430 [mitochondria] => 11 acetyl-CoA [mitochondria] + 4 FADH2 [mitochondria] + 10 H+ [mitochondria] + 10 NADH [mitochondria]
   Genes: HADH

349. (No9)
   1.8769e-05 prot_P42765 [extracellular] + pmet_HMR_3430 [mitochondria] => 11 acetyl-CoA [mitochondria] + 4 FADH2 [mitochondria] + 10 H+ [mitochondria] + 10 NADH [mitochondria]
   Genes: ACAA2

350. (No10)
   2.8637e-08 prot_Q9H845 [extracellular] + pmet_HMR_3430 [mitochondria] => 11 acetyl-CoA [mitochondria] + 4 FADH2 [mitochondria] + 10 H+ [mitochondria] + 10 NADH [mitochondria]
   Genes: ACAD9

351. (arm)
   (11Z,14Z,17Z)-eicosatrienoyl-CoA + 9 CoA + 6 FAD + 9 H2O + 9 NAD+ => pmet_HMR_3431  (mitochondria)
   Genes: ACAA1 or HSD17B10 or ACADVL or HADHA or ACADM or ECHS1 or HADHB or HADH or ACAA2 or ACAD9

352. (No1)
   1.8769e-05 prot_P09110 [extracellular] + pmet_HMR_3431 [mitochondria] => 10 acetyl-CoA [mitochondria] + 6 FADH2 [mitochondria] + 9 H+ [mitochondria] + 9 NADH [mitochondria]
   Genes: ACAA1

353. (No2)
   1.3759e-06 prot_Q99714 [extracellular] + pmet_HMR_3431 [mitochondria] => 10 acetyl-CoA [mitochondria] + 6 FADH2 [mitochondria] + 9 H+ [mitochondria] + 9 NADH [mitochondria]
   Genes: HSD17B10

354. (No3)
   6.825e-06 prot_P49748 [extracellular] + pmet_HMR_3431 [mitochondria] => 10 acetyl-CoA [mitochondria] + 6 FADH2 [mitochondria] + 9 H+ [mitochondria] + 9 NADH [mitochondria]
   Genes: ACADVL

355. (No4)
   2.3837e-06 prot_P40939 [extracellular] + pmet_HMR_3431 [mitochondria] => 10 acetyl-CoA [mitochondria] + 6 FADH2 [mitochondria] + 9 H+ [mitochondria] + 9 NADH [mitochondria]
   Genes: HADHA

356. (No5)
   1.4468e-05 prot_P11310 [extracellular] + pmet_HMR_3431 [mitochondria] => 10 acetyl-CoA [mitochondria] + 6 FADH2 [mitochondria] + 9 H+ [mitochondria] + 9 NADH [mitochondria]
   Genes: ACADM

357. (No6)
   4.9017e-08 prot_P30084 [extracellular] + pmet_HMR_3431 [mitochondria] => 10 acetyl-CoA [mitochondria] + 6 FADH2 [mitochondria] + 9 H+ [mitochondria] + 9 NADH [mitochondria]
   Genes: ECHS1

358. (No7)
   1.8769e-05 prot_P55084 [extracellular] + pmet_HMR_3431 [mitochondria] => 10 acetyl-CoA [mitochondria] + 6 FADH2 [mitochondria] + 9 H+ [mitochondria] + 9 NADH [mitochondria]
   Genes: HADHB

359. (No8)
   1.3759e-06 prot_Q16836 [extracellular] + pmet_HMR_3431 [mitochondria] => 10 acetyl-CoA [mitochondria] + 6 FADH2 [mitochondria] + 9 H+ [mitochondria] + 9 NADH [mitochondria]
   Genes: HADH

360. (No9)
   1.8769e-05 prot_P42765 [extracellular] + pmet_HMR_3431 [mitochondria] => 10 acetyl-CoA [mitochondria] + 6 FADH2 [mitochondria] + 9 H+ [mitochondria] + 9 NADH [mitochondria]
   Genes: ACAA2

361. (No10)
   2.8637e-08 prot_Q9H845 [extracellular] + pmet_HMR_3431 [mitochondria] => 10 acetyl-CoA [mitochondria] + 6 FADH2 [mitochondria] + 9 H+ [mitochondria] + 9 NADH [mitochondria]
   Genes: ACAD9

362. (arm)
   13,16,19-docosatrienoyl-CoA + 10 CoA + 7 FAD + 10 H2O + 10 NAD+ => pmet_HMR_3432  (mitochondria)
   Genes: ACAA1 or HSD17B10 or ACADVL or HADHA or ACADM or ECHS1 or HADHB or HADH or ACAA2 or ACAD9

363. (No1)
   1.8769e-05 prot_P09110 [extracellular] + pmet_HMR_3432 [mitochondria] => 11 acetyl-CoA [mitochondria] + 7 FADH2 [mitochondria] + 10 H+ [mitochondria] + 10 NADH [mitochondria]
   Genes: ACAA1

364. (No2)
   1.5288e-06 prot_Q99714 [extracellular] + pmet_HMR_3432 [mitochondria] => 11 acetyl-CoA [mitochondria] + 7 FADH2 [mitochondria] + 10 H+ [mitochondria] + 10 NADH [mitochondria]
   Genes: HSD17B10

365. (No3)
   6.825e-06 prot_P49748 [extracellular] + pmet_HMR_3432 [mitochondria] => 11 acetyl-CoA [mitochondria] + 7 FADH2 [mitochondria] + 10 H+ [mitochondria] + 10 NADH [mitochondria]
   Genes: ACADVL

366. (No4)
   2.3837e-06 prot_P40939 [extracellular] + pmet_HMR_3432 [mitochondria] => 11 acetyl-CoA [mitochondria] + 7 FADH2 [mitochondria] + 10 H+ [mitochondria] + 10 NADH [mitochondria]
   Genes: HADHA

367. (No5)
   1.4468e-05 prot_P11310 [extracellular] + pmet_HMR_3432 [mitochondria] => 11 acetyl-CoA [mitochondria] + 7 FADH2 [mitochondria] + 10 H+ [mitochondria] + 10 NADH [mitochondria]
   Genes: ACADM

368. (No6)
   4.9017e-08 prot_P30084 [extracellular] + pmet_HMR_3432 [mitochondria] => 11 acetyl-CoA [mitochondria] + 7 FADH2 [mitochondria] + 10 H+ [mitochondria] + 10 NADH [mitochondria]
   Genes: ECHS1

369. (No7)
   1.8769e-05 prot_P55084 [extracellular] + pmet_HMR_3432 [mitochondria] => 11 acetyl-CoA [mitochondria] + 7 FADH2 [mitochondria] + 10 H+ [mitochondria] + 10 NADH [mitochondria]
   Genes: HADHB

370. (No8)
   1.5288e-06 prot_Q16836 [extracellular] + pmet_HMR_3432 [mitochondria] => 11 acetyl-CoA [mitochondria] + 7 FADH2 [mitochondria] + 10 H+ [mitochondria] + 10 NADH [mitochondria]
   Genes: HADH

371. (No9)
   1.8769e-05 prot_P42765 [extracellular] + pmet_HMR_3432 [mitochondria] => 11 acetyl-CoA [mitochondria] + 7 FADH2 [mitochondria] + 10 H+ [mitochondria] + 10 NADH [mitochondria]
   Genes: ACAA2

372. (No10)
   2.8637e-08 prot_Q9H845 [extracellular] + pmet_HMR_3432 [mitochondria] => 11 acetyl-CoA [mitochondria] + 7 FADH2 [mitochondria] + 10 H+ [mitochondria] + 10 NADH [mitochondria]
   Genes: ACAD9

373. (arm)
   10,13,16,19-docosatetraenoyl-CoA + 10 CoA + 6 FAD + 10 H2O + 10 NAD+ => pmet_HMR_3433  (mitochondria)
   Genes: ACAA1 or HSD17B10 or ACADVL or HADHA or ACADM or ECHS1 or HADHB or HADH or ACAA2 or ACAD9

374. (No1)
   1.8769e-05 prot_P09110 [extracellular] + pmet_HMR_3433 [mitochondria] => 11 acetyl-CoA [mitochondria] + 6 FADH2 [mitochondria] + 10 H+ [mitochondria] + 10 NADH [mitochondria]
   Genes: ACAA1

375. (No2)
   1.5288e-06 prot_Q99714 [extracellular] + pmet_HMR_3433 [mitochondria] => 11 acetyl-CoA [mitochondria] + 6 FADH2 [mitochondria] + 10 H+ [mitochondria] + 10 NADH [mitochondria]
   Genes: HSD17B10

376. (No3)
   6.825e-06 prot_P49748 [extracellular] + pmet_HMR_3433 [mitochondria] => 11 acetyl-CoA [mitochondria] + 6 FADH2 [mitochondria] + 10 H+ [mitochondria] + 10 NADH [mitochondria]
   Genes: ACADVL

377. (No4)
   2.3837e-06 prot_P40939 [extracellular] + pmet_HMR_3433 [mitochondria] => 11 acetyl-CoA [mitochondria] + 6 FADH2 [mitochondria] + 10 H+ [mitochondria] + 10 NADH [mitochondria]
   Genes: HADHA

378. (No5)
   1.4468e-05 prot_P11310 [extracellular] + pmet_HMR_3433 [mitochondria] => 11 acetyl-CoA [mitochondria] + 6 FADH2 [mitochondria] + 10 H+ [mitochondria] + 10 NADH [mitochondria]
   Genes: ACADM

379. (No6)
   4.9017e-08 prot_P30084 [extracellular] + pmet_HMR_3433 [mitochondria] => 11 acetyl-CoA [mitochondria] + 6 FADH2 [mitochondria] + 10 H+ [mitochondria] + 10 NADH [mitochondria]
   Genes: ECHS1

380. (No7)
   1.8769e-05 prot_P55084 [extracellular] + pmet_HMR_3433 [mitochondria] => 11 acetyl-CoA [mitochondria] + 6 FADH2 [mitochondria] + 10 H+ [mitochondria] + 10 NADH [mitochondria]
   Genes: HADHB

381. (No8)
   1.5288e-06 prot_Q16836 [extracellular] + pmet_HMR_3433 [mitochondria] => 11 acetyl-CoA [mitochondria] + 6 FADH2 [mitochondria] + 10 H+ [mitochondria] + 10 NADH [mitochondria]
   Genes: HADH

382. (No9)
   1.8769e-05 prot_P42765 [extracellular] + pmet_HMR_3433 [mitochondria] => 11 acetyl-CoA [mitochondria] + 6 FADH2 [mitochondria] + 10 H+ [mitochondria] + 10 NADH [mitochondria]
   Genes: ACAA2

383. (No10)
   2.8637e-08 prot_Q9H845 [extracellular] + pmet_HMR_3433 [mitochondria] => 11 acetyl-CoA [mitochondria] + 6 FADH2 [mitochondria] + 10 H+ [mitochondria] + 10 NADH [mitochondria]
   Genes: ACAD9